IEC1907 (opencobra/cobratoolbox): Transport, Peroxisomal
Organism: Homo sapiens
21 reactions and 3 genes.
The model file names no subsystems; reactions are grouped by the subsystem or pathway that their identifiers have in BiGG, VMH, KEGG or MetaCyc, so a group may be only a fragment of its pathway.

reaction | equation | compartment | EC | gene rule | PMID
D-aspartate transport, peroxisomal | D-aspartate(1-) [peroxisome] <=> D-aspartate(1-) [cytosol] | several | - | - | -
esterification of butyrylcoa to butyrylcarnitine for transport | L-Carnitine + Butanoyl-CoA <=> CoA + butyryl carnitine | peroxisome | - | CROT | -
transport of bytyrylcarnitine from peroxisomes | butyryl carnitine [peroxisome] <=> butyryl carnitine [cytosol] | several | - | SLC25A20 | -
coenzyme A transport, peroxisomal | CoA [cytosol] <=> CoA [peroxisome] | several | - | - | -
glycerol phopshate exit into cytosol | Glycerol 3-phosphate [peroxisome] => Glycerol 3-phosphate [cytosol] | several | - | - | -
hydrogen peroxide peroxisomal transport via diffusion | Hydrogen peroxide [cytosol] <=> Hydrogen peroxide [peroxisome] | several | - | - | -
H2O transport, peroxisomal | H2O [cytosol] <=> H2O [peroxisome] | several | - | - | -
hypoxanthine diffusion in peroxisome | Hypoxanthine [cytosol] => Hypoxanthine [peroxisome] | several | - | - | -
lactate transport | (S)-lactate [peroxisome] => (S)-lactate [cytosol] | several | - | - | -
NADH transporter, peroxisome | NADH [cytosol] => NADH [peroxisome] | several | - | - | -
NADPH transporter, peroxisome | NADPH [cytosol] => NADPH [peroxisome] | several | - | - | -
NADP transporter, peroxisome | NADP+ [peroxisome] => NADP+ [cytosol] | several | - | - | -
NAD transporter, peroxisome | NADH [peroxisome] => NADH [cytosol] | several | - | - | -
transport of NAD into peroxisome | NAD+ [cytosol] <=> NAD+ [peroxisome] | several | - | - | -
ammonia peroxisomal transport | Ammonium [cytosol] <=> Ammonium [peroxisome] | several | - | - | -
O2  transport, peroxisomal | O2 [cytosol] <=> O2 [peroxisome] | several | - | - | -
transport of Stearoyl-CoA from cytosol to peroxisomes | H2O [cytosol] + ATP(4-) [cytosol] + Stearoyl-CoA (n-C18:0CoA) [cytosol] <=> H+ [cytosol] + ADP [cytosol] + phosphate [cytosol] + Stearoyl-CoA (n-C18:0CoA) [peroxisome] | several | - | - | -
transport of stearidonylcoa into peroxisomes. | H2O [cytosol] + ATP(4-) [cytosol] + stearidonyl coenzyme A [cytosol] => H+ [cytosol] + ADP [cytosol] + phosphate [cytosol] + stearidonyl coenzyme A [peroxisome] | several | - | ABCD1 | -
fatty acid intracellular transport | timnodonyl coenzyme A [cytosol] <=> timnodonyl coenzyme A [peroxisome] | several | - | - | -
urate export from peroxisome | Urate [peroxisome] => Urate [cytosol] | several | - | - | -
xanthine diffusion in peroxisome | Xanthine [cytosol] => Xanthine [peroxisome] | several | - | - | -